Path2Models BMID000000140877: Reactions with no subsystem
Organism: Legionella pneumophila subsp. pneumophila (strain Philadelphia 1 / ATCC 33152 / DSM 7513)
19 reactions and 28 genes.

reaction | equation | compartment | EC | gene rule | PMID
succinate:acceptor oxidoreductase | AH2 + fumarate(2-) ⇌ succinate(2-) + an oxidized electron acceptor | intracellular | 1.3.99.1 | lpg0528 or lpg0529 or lpg0530 or lpg0531 | -
O3-acetyl-L-serine:thiosulfate 2-amino-2-carboxyethyltransferase (reducing, L-cysteine-forming) | H(+) + thioredoxin + trioxidosulfanidosulfate(1-) + O-acetyl-L-serine zwitterion ⇌ thioredoxin disulfide + acetate + L-cysteine zwitterion + HSO(3)(-) | intracellular | 2.5.1.47, 2.5.1.49, 4.2.99.8 | lpg2951 | -
citrate oxaloacetate-lyase (forming acetate from the pro-S carboxymethyl group of citrate) | citrate ⇌ acetate + oxaloacetate | intracellular | 4.1.3.6 | lpg1415 | -
2-Propyn-1-al:NAD+ oxidoreductase | H2O + prop-2-ynal + NAD(+) ⇌ 2 H(+) + NADH(2-) + propynoate | intracellular | 1.2.1.3 | lpg1351 | -
pyruvate:NAD+ 2-oxidoreductase (CoA-acetylating) | CoA + pyruvate + NAD(+) ⇌ NADH(2-) + CO(2) + acetyl-CoA(4-) | intracellular | 1.2.1.-, 1.2.1.51, 1.2.4.1, 1.8.1.4, 2.3.1.12 | lpg1502 or lpg1503 or lpg1504 or lpg1558 or lpg1559 or lpg1560 | -
Acetyl-CoA:carbon-dioxide ligase (ADP-forming) | acetyl-CoA(4-) + Carboxybiotin-carboxyl-carrier protein ⇌ malonyl-CoA(5-) + Holo-[carboxylase] | intracellular | 6.4.1.2 | lpg0462 or lpg0463 or lpg0785 or lpg1341 | -
biotin-carboxyl-carrier-protein:carbon-dioxide ligase (ADP-forming) | ATP + bicarbonate + Holo-[carboxylase] ⇌ Carboxybiotin-carboxyl-carrier protein + ADP + phosphate | intracellular | 6.3.4.14 | lpg0462 or lpg0463 or lpg0785 or lpg1341 | -
3-methyl-2-oxobutanoate:[dihydrolipoyllysine-residue (2-methylpropanoyl)transferase] lipoyllysine 2-oxidoreductase (decarboxylating, acceptor-2-methylpropanoylating) | H(+) + 3-methyl-2-oxobutanoate + Enzyme N6-(lipoyl)lysine ⇌ CO(2) + [Dihydrolipoyllysine-residue (2-methylpropanoyl)transferase] S-(2-methylpropanoyl)dihydrolipoyllysine | intracellular | 1.2.4.4 | lpg2581 | -
(S)-3-Methyl-2-oxopentanoate:[dihydrolipoyllysine-residue (2-methylpropanoyl)transferase] lipoyllysine 2-oxidoreductase (decarboxylating, acceptor-2-methylpropanoylating) | H(+) + (S)-3-methyl-2-oxovalerate + Enzyme N6-(lipoyl)lysine ⇌ CO(2) + [Dihydrolipoyllysine-residue (2-methylpropanoyl)transferase] S-(2-methylbutanoyl)dihydrolipoyllysine | intracellular | 1.2.4.4 | lpg2581 | -
4-methyl-2-oxopentanoate:[dihydrolipoyllysine-residue (2-methylpropanoyl)transferase] lipoyllysine 2-oxidoreductase (decarboxylating, acceptor-2-methylpropanoylating) | H(+) + 4-methyl-2-oxopentanoate + Enzyme N6-(lipoyl)lysine ⇌ CO(2) + [Dihydrolipoyllysine-residue (2-methylpropanoyl)transferase] S-(3-methylbutanoyl)dihydrolipoyllysine | intracellular | 1.2.4.4 | lpg2581 | -
2-Oxoglutarate dehydrogenase complex | CoA + 2-oxoglutarate + NAD(+) ⇌ NADH(2-) + CO(2) + succinyl-CoA(5-) | intracellular | 1.2.1.52, 1.2.4.2, 1.8.1.4, 2.3.1.61 | lpg0532 or lpg0533 or lpg0947 or lpg0948 or lpg1502 | -
2-oxoglutarate:[dihydrolipoyllysine-residue succinyltransferase]-lipoyllysine 2-oxidoreductase (decarboxylating, acceptor-succinylating) | 2 H(+) + 2-oxoglutarate + Enzyme N6-(lipoyl)lysine ⇌ CO(2) + [Dihydrolipoyllysine-residue succinyltransferase] S-succinyldihydrolipoyllysine | intracellular | 1.2.4.2 | lpg0532 or lpg0533 or lpg0947 or lpg0948 or lpg1502 | -
R09094 | H(+) + formate ⇌ CO(2) + H2 | intracellular | - | lpg0283 | -
methanol:hydrogen-peroxide oxidoreductase | 2 H2O + formaldehyde ⇌ methanol + hydrogen peroxide | intracellular | 1.11.1.21, 1.11.1.6, 1.11.1.7 | lpg0194 or lpg2389 | -
Cystathionine L-homocysteine-lyase (deaminating) | H2O + cystathionine ⇌ homocysteine zwitterion + NH4(+) + pyruvate | intracellular | 4.4.1.8 | lpg0890 | -
citrate hydroxymutase | isocitrate(3-) ⇌ citrate | intracellular | 4.2.1.3 | lpg1690 | -
BIOMASS_REACTION | glycine + L-tyrosine zwitterion + L-aspartate(1-) + L-lysinium(1+) + L-threonine zwitterion + L-isoleucine zwitterion + L-leucine zwitterion + L-valine zwitterion + L-argininium(1+) + L-asparagine zwitterion + glutamate(1-) + L-glutamine zwitterion + L-proline + L-histidine zwitterion + L-alanine zwitterion + L-serine + L-cysteine zwitterion + L-methionine zwitterion + L-phenylalanine + L-tryptophan zwitterion + AMP + GMP(3-) + CMP + UMP(2-) + dAMP + dGMP(2-) + dCMP(2-) + dTMP + glycogen + ATP → ADP + phosphate + biomass | biomass | - | - | -
R07465 | 2-iminoacetate + C15815 + L-tyrosine zwitterion ⇌ 4-methyl-5-(2-phosphonatooxyethyl)thiazole(2-) | intracellular | - | lpg1567 | -
R07464 | 4-methyl-5-(2-phosphonatooxyethyl)thiazole(2-) ⇌ C15815 + 1-deoxy-D-xylulose 5-phosphate(2-) + L-tyrosine zwitterion | intracellular | - | lpg1567 | -